One subsystem of Path2Models BMID000000140924, a genome-scale metabolic model of Thermoanaerobacter italicus (strain DSM 9252 / Ab9): 80 reactions and 66 genes.
The model assigns no subsystems; reactions are grouped by the KEGG pathway of their KEGG reaction, so a group may be only a fragment of its pathway. Arrows are two-way because the pipeline did not curate directions.

1. ATP:UMP phosphotransferase, EC 2.7.4.14, 2.7.4.22, 2.7.4.25, 2.7.4.4
   UDP + ADP ⇌ ATP + UMP(2-)  (intracellular)
   Genes: Thit_1201 or Thit_1145 or MetaCyc_GHTM_1182_MONOMER or MetaCyc_GHTM_1238_MONOMER

2. UMP:diphosphate phospho-alpha-D-ribosyltransferase, EC 2.4.2.9
   uracil + 5-phosphoribosyl diphosphate ⇌ diphosphate(3-) + UMP(2-)  (intracellular)
   Genes: Thit_0130 or Thit_1340 or MetaCyc_GHTM_144_MONOMER or MetaCyc_GHTM_1380_MONOMER

3. Orotidine-5'-phosphate:diphosphate phospho-alpha-D-ribosyl-transferase, EC 2.4.2.10
   orotate + 5-phosphoribosyl diphosphate ⇌ diphosphate(3-) + orotidine 5'-phosphate(3-)  (intracellular)
   Genes: Thit_1334 or MetaCyc_GHTM_1374_MONOMER

4. orotidine-5'-phosphate carboxy-lyase (UMP-forming), EC 4.1.1.23
   H(+) + orotidine 5'-phosphate(3-) ⇌ CO(2) + UMP(2-)  (intracellular)
   Genes: Thit_1337 or MetaCyc_GHTM_1377_MONOMER

5. N-Carbamoyl-beta-alanine amidohydrolase, EC 3.5.1.6
   2 H(+) + H2O + N-carbamoyl-beta-alaninate ⇌ CO(2) + beta-alanine zwitterion + NH4(+)  (intracellular)

6. UTP:ammonia ligase (ADP-forming), EC 6.3.4.2
   2 H(+) + CTP(3-) + ADP + phosphate ⇌ UTP (3-) + NH4(+) + ATP  (intracellular)
   Genes: Thit_2262

7. Cytidine aminohydrolase, EC 3.5.4.5
   H(+) + H2O + cytidine ⇌ NH4(+) + uridine  (intracellular)
   Genes: Thit_0435 or MetaCyc_GHTM_449_MONOMER

8. dCMP aminohydrolase, EC 3.5.4.12, 3.5.4.14
   H(+) + H2O + dCMP(2-) ⇌ NH4(+) + dUMP  (intracellular)
   Genes: Thit_0131

9. dUTP nucleotidohydrolase, EC 3.6.1.19, 3.6.1.23
   H2O + dUTP(3-) ⇌ H(+) + diphosphate(3-) + dUMP  (intracellular)
   Genes: Thit_1177 or Thit_0597 or MetaCyc_GHTM_1214_MONOMER

10. ATP:dUMP phosphotransferase, EC 2.7.4.14, 2.7.4.22, 2.7.4.25, 2.7.4.4, 2.7.4.9, 2.7.4.-
   dUDP + ADP ⇌ dUMP + ATP  (intracellular)
   Genes: Thit_0085

11. ATP:deoxyuridine 5'-phosphotransferase, EC 2.7.1.21, 2.7.1.76
   H(+) + dUMP + ADP ⇌ ATP + 2'-deoxyuridine  (intracellular)
   Genes: Thit_0123 or MetaCyc_GHTM_137_MONOMER

12. Deoxycytidine aminohydrolase, EC 3.5.4.14, 3.5.4.5
   H(+) + H2O + 2'-deoxycytidine ⇌ NH4(+) + 2'-deoxyuridine  (intracellular)
   Genes: Thit_0435

13. deoxyuridine:orthophosphate 2-deoxy-D-ribosyltransferase, EC 2.4.2.1, 2.4.2.2, 2.4.2.23, 2.4.2.4
   2'-deoxyuridine + phosphate ⇌ uracil + 2-deoxy-alpha-D-ribose 1-phosphate(2-)  (intracellular)
   Genes: Thit_1542 or MetaCyc_GHTM_451_MONOMER

14. thymidine:phosphate deoxy-alpha-D-ribosyltransferase, EC 2.4.2.2, 2.4.2.4
   thymidine + phosphate ⇌ thymine + 2-deoxy-alpha-D-ribose 1-phosphate(2-)  (intracellular)
   Genes: MetaCyc_GHTM_451_MONOMER

15. 5,6-Dihydrothymine:NADP+ oxidoreductase, EC 1.3.1.2
   H(+) + thymine + NADPH ⇌ NADP(+) + 5,6-dihydrothymine  (intracellular)

16. 5,6-Dihydrothymine amidohydrolase, EC 3.5.2.2
   H2O + 5,6-dihydrothymine ⇌ H(+) + 3-ureido-isobutyrate  (intracellular)
   Genes: MetaCyc_GHTM_83_MONOMER or MetaCyc_GHTM_522_MONOMER

17. NADPH:oxidized-thioredoxin oxidoreductase, EC 1.6.4.5, 1.8.1.9
   H(+) + thioredoxin disulfide + NADPH ⇌ thioredoxin + NADP(+)  (intracellular)
   Genes: Thit_0079 or Thit_1929 or MetaCyc_GHTM_1985_MONOMER

18. 5,10-methylenetetrahydrofolate,NADPH:dUMP C-methyltransferase, EC 2.1.1.148
   H(+) + (6R)-5,10-methylenetetrahydrofolate + dUMP + NADPH ⇌ dTMP + NADP(+) + (6S)-5,6,7,8-tetrahydrofolate  (intracellular)
   Genes: MetaCyc_GHTM_1989_MONOMER

19. ATP:dTMP phosphotransferase, EC 2.7.4.12, 2.7.4.9
   dTDP + ADP ⇌ dTMP + ATP  (intracellular)
   Genes: Thit_0085 or MetaCyc_GHTM_99_MONOMER

20. Thymidylate 5'-phosphohydrolase, EC 3.1.3.35, 3.1.3.5
   H2O + dTMP ⇌ thymidine + phosphate  (intracellular)
   Genes: Thit_1136

21. ATP:thymidine 5'-phosphotransferase, EC 2.7.1.21
   H(+) + dTMP + ADP ⇌ ATP + thymidine  (intracellular)
   Genes: Thit_0123 or MetaCyc_GHTM_137_MONOMER

22. 5,10-Methylenetetrahydrofolate:dUMP C-methyltransferase, EC 2.1.1.45
   (6R)-5,10-methylenetetrahydrofolate + dUMP ⇌ dTMP + dihydrofolate(2-)  (intracellular)

23. 5,6-Dihydrouracil:NADP+ oxidoreductase, EC 1.3.1.1, 1.3.1.2
   H(+) + uracil + NADPH ⇌ NADP(+) + 5,6-dihydrouracil  (intracellular)

24. 5,6-Dihydrouracil amidohydrolase, EC 3.5.2.2
   H2O + 5,6-dihydrouracil ⇌ H(+) + N-carbamoyl-beta-alaninate  (intracellular)
   Genes: MetaCyc_GHTM_83_MONOMER or MetaCyc_GHTM_522_MONOMER

25. 2'-Deoxyuridine 5'-diphosphate:oxidized-thioredoxin 2'-oxidoreductase, EC 1.17.4.1
   thioredoxin + UDP ⇌ thioredoxin disulfide + H2O + dUDP  (intracellular)
   Genes: Thit_2029 or MetaCyc_GHTM_2097_MONOMER

26. dUTP:uridine 5'-phosphotransferase, EC 2.7.1.48
   2 H(+) + dUDP + UMP(2-) ⇌ uridine + dUTP(3-)  (intracellular)
   Genes: Thit_1568

27. dUTP:cytidine 5'-phosphotransferase, EC 2.7.1.48
   2 H(+) + CMP + dUDP ⇌ cytidine + dUTP(3-)  (intracellular)
   Genes: Thit_1568

28. ATP:cytidine 5'-phosphotransferase, EC 2.7.1.-, 2.7.1.48, 2.7.1.76
   H(+) + CMP + ADP ⇌ ATP + cytidine  (intracellular)
   Genes: Thit_1568

29. UTP:cytidine 5'-phosphotransferase, EC 2.7.1.48
   2 H(+) + UDP + CMP ⇌ UTP (3-) + cytidine  (intracellular)
   Genes: Thit_1568

30. GTP:cytidine 5'-phosphotransferase, EC 2.7.1.-, 2.7.1.48
   H(+) + cytidine + GTP ⇌ H(+) + GDP(2-) + CMP  (intracellular)
   Genes: Thit_1568

31. GTP:uridine 5'-phosphotransferase, EC 2.7.1.48
   H(+) + uridine + GTP ⇌ H(+) + GDP(2-) + UMP(2-)  (intracellular)
   Genes: Thit_1568 or MetaCyc_GHTM_1622_MONOMER

32. ATP:uridine 5'-phosphotransferase, EC 2.7.1.48
   H(+) + ADP + UMP(2-) ⇌ uridine + ATP  (intracellular)
   Genes: Thit_1568 or MetaCyc_GHTM_1622_MONOMER

33. UTP:uridine 5'-phosphotransferase, EC 2.7.1.48
   2 H(+) + UDP + UMP(2-) ⇌ UTP (3-) + uridine  (intracellular)
   Genes: Thit_1568

34. ITP:uridine 5'-phosphotransferase, EC 2.7.1.48
   2 H(+) + UMP(2-) + IDP ⇌ uridine + ITP(3-)  (intracellular)
   Genes: Thit_1568

35. ITP:cytidine 5'-phosphotransferase, EC 2.7.1.48
   2 H(+) + CMP + IDP ⇌ cytidine + ITP(3-)  (intracellular)
   Genes: Thit_1568

36. dATP:cytidine 5'-phosphotransferase, EC 2.7.1.48
   H(+) + CMP + dADP ⇌ dATP + cytidine  (intracellular)
   Genes: Thit_1568

37. dGTP:cytidine 5'-phosphotransferase, EC 2.7.1.48
   2 H(+) + CMP + dGDP ⇌ cytidine + dGTP(3-)  (intracellular)
   Genes: Thit_1568

38. dTTP:cytidine 5'-phosphotransferase, EC 2.7.1.48
   2 H(+) + dTDP + CMP ⇌ cytidine + dTTP(3-)  (intracellular)
   Genes: Thit_1568

39. dCTP:cytidine 5'-phosphotransferase, EC 2.7.1.48
   2 H(+) + CMP + dCDP ⇌ cytidine + dCTP(3-)  (intracellular)
   Genes: Thit_1568

40. Cytidine-5'-monophosphate phosphohydrolase, EC 3.1.3.1, 3.1.3.2, 3.1.3.5
   H2O + CMP ⇌ cytidine + phosphate  (intracellular)
   Genes: Thit_1136

41. Cytidine:orthophosphate alpha-D-ribosyltransferase, EC 2.4.2.2
   cytidine + phosphate ⇌ alpha-D-ribose 1-phosphate(2-) + cytosine  (intracellular)
   Genes: Thit_0437

42. Cytidine ribohydrolase, EC 3.2.2.1, 3.2.2.3, 3.2.2.8
   H2O + cytidine ⇌ beta-D-ribose + cytosine  (intracellular)
   Genes: Thit_0437

43. Cytosine aminohydrolase, EC 3.5.4.1
   H(+) + H2O + cytosine ⇌ NH4(+) + uracil  (intracellular)

44. dCTP aminohydrolase, EC 3.5.4.13, 3.5.4.14
   H(+) + H2O + dCTP(3-) ⇌ NH4(+) + dUTP(3-)  (intracellular)
   Genes: MetaCyc_GHTM_1214_MONOMER

45. 2'-Deoxyuridine 5'-triphosphate:oxydized-thioredoxin 2'-oxidoreductase, EC 1.17.4.2
   thioredoxin disulfide + H2O + dUTP(3-) ⇌ UTP (3-) + thioredoxin  (intracellular)
   Genes: Thit_1661

46. 2'-Deoxyuridine 5'-triphosphate:oxydized-thioredoxin 2'-oxidoreductase, EC 1.17.4.2
   thioredoxin + CTP(3-) ⇌ thioredoxin disulfide + H2O + dCTP(3-)  (intracellular)
   Genes: Thit_1661

47. dCTP:uridine 5'-phosphotransferase, EC 2.7.1.48
   2 H(+) + dCDP + UMP(2-) ⇌ uridine + dCTP(3-)  (intracellular)
   Genes: Thit_1568

48. ATP:dCDP phosphotransferase, EC 2.7.4.6
   H(+) + ATP + dCDP ⇌ dCTP(3-) + ADP  (intracellular)
   Genes: Thit_0720 or MetaCyc_GHTM_749_MONOMER

49. Deoxycytidine triphosphate:DNA deoxynucleotidyltransferase (DNA-directed), EC 2.7.7.7
   diphosphate(3-) + DNA ⇌ dCTP(3-) + DNA  (intracellular)
   Genes: Thit_0002 or Thit_0034 or Thit_0088 or Thit_0811 or Thit_0879 or Thit_1192 or Thit_1632

50. deoxythymidine triphosphate:DNA deoxynucleotidyltransferase (DNA-directed), EC 2.7.7.7
   diphosphate(3-) + DNA ⇌ dTTP(3-) + DNA  (intracellular)
   Genes: Thit_0002 or Thit_0034 or Thit_0088 or Thit_0811 or Thit_0879 or Thit_1192 or Thit_1632

51. dTTP:uridine 5'-phosphotransferase, EC 2.7.1.48
   2 H(+) + dTDP + UMP(2-) ⇌ uridine + dTTP(3-)  (intracellular)
   Genes: Thit_1568

52. ATP:dTDP phosphotransferase, EC 2.7.4.6
   H(+) + dTDP + ATP ⇌ dTTP(3-) + ADP  (intracellular)
   Genes: Thit_0720 or MetaCyc_GHTM_749_MONOMER

53. dATP:uridine 5'-phosphotransferase, EC 2.7.1.48
   H(+) + dADP + UMP(2-) ⇌ dATP + uridine  (intracellular)
   Genes: Thit_1568

54. dGTP:uridine 5'-phosphotransferase, EC 2.7.1.48
   2 H(+) + dGDP + UMP(2-) ⇌ uridine + dGTP(3-)  (intracellular)
   Genes: Thit_1568

55. Uridine 5'-monophosphate phosphohydrolase, EC 3.1.3.1, 3.1.3.2, 3.1.3.25, 3.1.3.31, 3.1.3.5, 3.1.4.16
   H2O + UMP(2-) ⇌ uridine + phosphate  (intracellular)
   Genes: Thit_1136

56. Uridine:phosphate alpha-D-ribosyltransferase, EC 2.4.2.2, 2.4.2.3
   uridine + phosphate ⇌ uracil + alpha-D-ribose 1-phosphate(2-)  (intracellular)
   Genes: MetaCyc_GHTM_451_MONOMER

57. uracil hydro-lyase (adding D-ribose 5-phosphate;pseudouridine-5'-phosphate-forming), EC 3.2.-.-, 4.2.1.70
   H2O + pseudouridine 5'-phosphate(2-) ⇌ uracil + D-ribose 5-phosphate  (intracellular)
   Genes: Thit_0290

58. 2'-Deoxycytidine diphosphate:oxidized-thioredoxin 2'-oxidoreductase, EC 1.17.4.1
   thioredoxin + CDP ⇌ thioredoxin disulfide + H2O + dCDP  (intracellular)
   Genes: Thit_2029

59. ATP:dCMP phosphotransferase, EC 2.7.4.14, 2.7.4.25, 2.7.4.-
   dCDP + ADP ⇌ dCMP(2-) + ATP  (intracellular)
   Genes: Thit_1145 or MetaCyc_GHTM_1182_MONOMER

60. 2'-Deoxycytidine 5'-monophosphate phosphohydrolase, EC 3.1.3.-, 3.1.3.5
   H2O + dCMP(2-) ⇌ 2'-deoxycytidine + phosphate  (intracellular)
   Genes: Thit_1136

61. dCDP nucleotidohydrolase, EC 3.6.1.12, 3.6.1.15, 3.6.1.19, 3.6.1.6, 3.6.1.9
   H2O + dCDP ⇌ H(+) + dCMP(2-) + phosphate  (intracellular)
   Genes: Thit_1145

62. UTP:RNA uridylyltransferase, EC 2.7.7.48, 2.7.7.52, 2.7.7.6
   diphosphate(3-) + A 3'-phosphopolynucleotide ⇌ UTP (3-) + A 3'-phosphopolynucleotide  (intracellular)
   Genes: Thit_1317 or Thit_1944 or Thit_1982 or Thit_1983

63. polyribonucleotide:phosphate uridylyltransferase, EC 2.7.7.8
   UDP + A 3'-phosphopolynucleotide ⇌ A 3'-phosphopolynucleotide + phosphate  (intracellular)
   Genes: Thit_1181

64. CTP:RNA cytidylyltransferase (DNA-directed), EC 2.7.7.48, 2.7.7.6
   A 3'-phosphopolynucleotide + CTP(3-) ⇌ diphosphate(3-) + A 3'-phosphopolynucleotide  (intracellular)
   Genes: Thit_1317 or Thit_1944 or Thit_1982 or Thit_1983

65. polyribonucleotide:phosphate cytidylyltransferase, EC 2.7.7.8
   CDP + A 3'-phosphopolynucleotide ⇌ A 3'-phosphopolynucleotide + phosphate  (intracellular)
   Genes: Thit_1181

66. Uridine triphosphate pyrophosphohydrolase, EC 3.1.3.31, 3.1.4.1, 3.6.1.19, 3.6.1.23, 3.6.1.8, 3.6.1.9
   H(+) + diphosphate(3-) + UMP(2-) ⇌ UTP (3-) + H2O  (intracellular)
   Genes: Thit_0597

67. ATP:UDP phosphotransferase, EC 2.7.4.6
   H(+) + UDP + ATP ⇌ UTP (3-) + ADP  (intracellular)
   Genes: Thit_0720 or MetaCyc_GHTM_749_MONOMER

68. UTP:L-glutamine amido-ligase (ADP-forming), EC 6.3.4.2
   2 H(+) + CTP(3-) + ADP + L-glutamate + phosphate ⇌ UTP (3-) + H2O + ATP + L-glutamine zwitterion  (intracellular)
   Genes: Thit_2262 or MetaCyc_GHTM_2334_MONOMER

69. hydrogen-carbonate:L-glutamine amido-ligase (ADP-forming, carbamate-phosphorylating), EC 6.3.5.5
   H2O + 2 ATP + L-glutamine zwitterion + bicarbonate ⇌ 2 H(+) + carbamoyl phosphate(2-) + 2 ADP + L-glutamate + phosphate  (intracellular)
   Genes: Thit_2167 or Thit_2168 or MetaCyc_GHTM_2239_MONOMER or MetaCyc_GHTM_2240_MONOMER

70. carbamoyl-phosphate:L-aspartate carbamoyltransferase, EC 2.1.3.2
   H(+) + N-carbamoyl-L-aspartate(2-) + phosphate ⇌ carbamoyl phosphate(2-) + L-aspartate(1-)  (intracellular)
   Genes: Thit_1339 or MetaCyc_GHTM_1379_MONOMER

71. ATP:dUDP phosphotransferase, EC 2.7.4.6
   H(+) + ATP + dUDP ⇌ dUTP(3-) + ADP  (intracellular)
   Genes: Thit_0720

72. (S)-dihydroorotate:fumarate oxidoreductase, EC 1.3.98.1
   orotate + succinate(2-) ⇌ (S)-dihydroorotate + fumarate(2-)  (intracellular)
   Genes: Thit_1335 or MetaCyc_GHTM_1375_MONOMER

73. (S)-dihydroorotate amidohydrolase, EC 3.5.2.3
   H2O + (S)-dihydroorotate ⇌ H(+) + N-carbamoyl-L-aspartate(2-)  (intracellular)
   Genes: Thit_1338 or MetaCyc_GHTM_1378_MONOMER

74. (S)-dihydroorotate:quinone oxidoreductase, EC 1.3.5.2
   orotate + a quinol ⇌ a quinone + (S)-dihydroorotate  (intracellular)
   Genes: Thit_1335

75. (S)-dihydroorotate:NAD+ oxidoreductase, EC 1.3.1.14, 1.3.3.2, 1.3.99.11
   H(+) + NADH(2-) + orotate ⇌ (S)-dihydroorotate + NAD(+)  (intracellular)
   Genes: Thit_1335 or MetaCyc_GHTM_1375_MONOMER

76. ATP:CDP phosphotransferase, EC 2.7.4.3, 2.7.4.6
   H(+) + CDP + ATP ⇌ CTP(3-) + ADP  (intracellular)
   Genes: Thit_0720 or MetaCyc_GHTM_749_MONOMER

77. ATP:CMP phosphotransferase, EC 2.7.4.14, 2.7.4.25, 2.7.4.3
   CDP + ADP ⇌ ATP + CMP  (intracellular)
   Genes: Thit_1145 or MetaCyc_GHTM_1182_MONOMER

78. ATP:pseudouridine 5'-phosphotransferase, EC 2.7.1.83
   H(+) + pseudouridine 5'-phosphate(2-) + ADP ⇌ ATP + pseudouridine  (intracellular)
   Genes: Thit_0289

79. 2',3'-Cyclic UMP 3'-nucleotidohydrolase, EC 3.1.4.16
   H2O + 2',3'-cyclic UMP ⇌ H(+) + 3'-UMP  (intracellular)
   Genes: Thit_0306

80. 2',3'-Cyclic CMP 3'-nucleotidohydrolase, EC 3.1.4.16
   H2O + 2',3'-cyclic CMP ⇌ H(+) + 3'-CMP  (intracellular)
   Genes: Thit_0306

Genes: Thit_2029, MetaCyc_GHTM_2097_MONOMER, Thit_1201, Thit_1145, MetaCyc_GHTM_1182_MONOMER, MetaCyc_GHTM_1238_MONOMER, Thit_2167, Thit_2168, MetaCyc_GHTM_2239_MONOMER, MetaCyc_GHTM_2240_MONOMER, Thit_1339, MetaCyc_GHTM_1379_MONOMER, Thit_1338, MetaCyc_GHTM_1378_MONOMER, Thit_1335, MetaCyc_GHTM_1375_MONOMER, Thit_1334, MetaCyc_GHTM_1374_MONOMER, Thit_1181, Thit_1317, Thit_1944, Thit_1982, Thit_1983, Thit_0720, MetaCyc_GHTM_749_MONOMER, Thit_2262, MetaCyc_GHTM_2334_MONOMER, Thit_0130, Thit_1340, MetaCyc_GHTM_144_MONOMER, MetaCyc_GHTM_1380_MONOMER, Thit_1568, MetaCyc_GHTM_1622_MONOMER, Thit_1136, Thit_0435, MetaCyc_GHTM_449_MONOMER, Thit_0437, Thit_0079, Thit_1929, MetaCyc_GHTM_1985_MONOMER, Thit_1661, Thit_0002, Thit_0034, Thit_0088, Thit_0811, Thit_0879, Thit_1192, Thit_1632, Thit_0131, Thit_1177, Thit_0597, MetaCyc_GHTM_1214_MONOMER, Thit_0085, Thit_0123, MetaCyc_GHTM_137_MONOMER, Thit_1542, MetaCyc_GHTM_451_MONOMER, MetaCyc_GHTM_99_MONOMER, Thit_0289, Thit_1337, MetaCyc_GHTM_1377_MONOMER, Thit_0306, Thit_0290, MetaCyc_GHTM_1989_MONOMER, MetaCyc_GHTM_83_MONOMER, MetaCyc_GHTM_522_MONOMER

Subsystem: Pyrimidine metabolism